Pathway: Other glycan degradation - Bifidobacterium dentium JCM 1195 = DSM 20436
KEGG pathway bdn00511
Organism: Bifidobacterium dentium JCM 1195 = DSM 20436 (Prokaryotes > Bacteria > Actinomycetota > Bifidobacterium)
Projected from a reference pathway through KEGG orthologs, so not all of it need apply to this organism.
Class: Metabolism > Glycan biosynthesis and metabolism

Genes
- BBDE_1563: beta-galactosidase [K01190; EC 3.2.1.23]
- BBDE_0210: beta-galactosidase [K01190; EC 3.2.1.23]
- BBDE_2079: beta-galactosidase [K01190; EC 3.2.1.23]
- BBDE_0118: glycosyl hydrolase [K01192; EC 3.2.1.25]
- BBDE_2021: putative alpha-L-fucosidase [K01206; EC 3.2.1.51]
- BBDE_1594: glycosyl hydrolase [K01201; EC 3.2.1.45]
